One subsystem of Model Exported from COBRA Toolbox (duartetorreserick/Genome-scale_metabolic_reconstruction), a genome-scale metabolic model of an organism or community that the file does not name: 3 reactions and 1 gene.
The model file names no subsystems; reactions are grouped by the subsystem or pathway that their identifiers have in BiGG, VMH, KEGG or MetaCyc, so a group may be only a fragment of its pathway.

1. S-sulfanylglutathione:oxygen oxidoreductase
   oxygen + S-sulfanylglutathione -> H+ + S-sulfinatoglutathione  (cytosol)
   Genes: G_PHVUL.005G062700
   Rhea 12984; KEGG R00781

2. RXN-16574
   H2O + S-sulfinatoglutathione -> H+ + glutathione + sulfite  (cytosol)
   Rhea 28656

3. RXN-15348
   glutathione + S-sulfanylglutathione <-> hydrogen sulfide + glutathione disulfide  (cytosol)

Subsystem: sulfide oxidation III (persulfide dioxygenase)